One subsystem of 997_or_mb1_mdr_rdr_dp_mb2_lib_bz_fix (JorgeAEP/JorgeEspejel_MasterThesis), a genome-scale metabolic model of an organism or community that the file does not name: 3 reactions and 3 genes.
The model file names no subsystems; reactions are grouped by the subsystem or pathway that their identifiers have in BiGG, VMH, KEGG or MetaCyc, so a group may be only a fragment of its pathway.

reaction | equation | compartment | EC | gene rule | PMID
4 hydroxyproline epimerase | Trans 4 Hydroxy L proline <=> Cis 4 Hydroxy D proline | cytosol | - | HOBPFJ_01189 | -
Cis 4 hydroxy D proline oxidase | Cis 4 Hydroxy D proline + 2 Ferricytochrome c C42H52FeN8O6S2 => 1 pyrroline 4 hydroxy 2 carboxylate + 2 Ferrocytochrome c C42H53FeN8O6S2 + 3 H+ | cytosol | - | HOBPFJ_01191 | -
1 Pyrroline 4 hydroxy 2 carboxylate aminohydrolase  decyclizing | 1 pyrroline 4 hydroxy 2 carboxylate + H2O + H+ => 2 5 Dioxopentanoate + Ammonium | cytosol | - | HOBPFJ_01190 | -

Genes: HOBPFJ_01190, HOBPFJ_01191, HOBPFJ_01189

Subsystem: Alternate Carbon and Nitrogen source, Hydroxy proline metabolism